Terpenoid backbone biosynthesis - Citrobacter sp. FDAARGOS_156
KEGG pathway cif00900
Organism: Citrobacter sp. FDAARGOS_156 (Prokaryotes > Bacteria > Enterobacteria > Citrobacter)
Projected from a reference pathway through KEGG orthologs, so not all of it need apply to this organism.
Class: Metabolism > Metabolism of terpenoids and polyketides

## C5 isoprenoid biosynthesis, non-mevalonate pathway (module M00096, complete in this genome)
1) D-Glyceraldehyde 3-phosphate + Pyruvate <=> 1-Deoxy-D-xylulose 5-phosphate. Pyruvate + D-Glyceraldehyde 3-phosphate <=> 1-Deoxy-D-xylulose 5-phosphate + CO2 (R05636, EC 2.2.1.7). Catalysed by 1-deoxy-D-xylulose-5-phosphate synthase: AL515_06795.
2) 1-Deoxy-D-xylulose 5-phosphate => 2-C-Methyl-D-erythritol 4-phosphate. 2-C-Methyl-D-erythritol 4-phosphate + NADP+ <=> 1-Deoxy-D-xylulose 5-phosphate + NADPH + H+ (R05688, EC 1.1.1.267). Catalysed by 1-deoxy-D-xylulose-5-phosphate reductoisomerase: AL515_05610.
3) 2-C-Methyl-D-erythritol 4-phosphate => 4-(Cytidine 5'-diphospho)-2-C-methyl-D-erythritol. 2-C-Methyl-D-erythritol 4-phosphate + CTP <=> 4-(Cytidine 5'-diphospho)-2-C-methyl-D-erythritol + Diphosphate (R05633, EC 2.7.7.60). Catalysed by 2-C-methyl-D-erythritol 4-phosphate cytidylyltransferase: AL515_18420.
4) 4-(Cytidine 5'-diphospho)-2-C-methyl-D-erythritol => 2-Phospho-4-(cytidine 5'-diphospho)-2-C-methyl-D-erythritol. 4-(Cytidine 5'-diphospho)-2-C-methyl-D-erythritol + ATP <=> 2-Phospho-4-(cytidine 5'-diphospho)-2-C-methyl-D-erythritol + ADP (R05634, EC 2.7.1.148). Catalysed by 4-diphosphocytidyl-2-C-methyl-D-erythritol kinase: AL515_13470.
5) 2-Phospho-4-(cytidine 5'-diphospho)-2-C-methyl-D-erythritol => 2-C-Methyl-D-erythritol 2,4-cyclodiphosphate. 2-Phospho-4-(cytidine 5'-diphospho)-2-C-methyl-D-erythritol <=> 2-C-Methyl-D-erythritol 2,4-cyclodiphosphate + CMP (R05637, EC 4.6.1.12). Catalysed by 2-C-methyl-D-erythritol 2,4-cyclodiphosphate synthase: AL515_18415.
6) 2-C-Methyl-D-erythritol 2,4-cyclodiphosphate => 1-Hydroxy-2-methyl-2-butenyl 4-diphosphate. 2-C-Methyl-D-erythritol 2,4-cyclodiphosphate + 2 Reduced ferredoxin <=> 1-Hydroxy-2-methyl-2-butenyl 4-diphosphate + H2O + 2 Oxidized ferredoxin (R08689, EC 1.17.7.1). Catalysed by (E)-4-hydroxy-3-methylbut-2-enyl-diphosphate synthase: AL515_17030. Alternatively: 1-Hydroxy-2-methyl-2-butenyl 4-diphosphate + H2O + Oxidized flavodoxin <=> 2-C-Methyl-D-erythritol 2,4-cyclodiphosphate + Reduced flavodoxin (R10859, EC 1.17.7.3). Catalysed by (E)-4-hydroxy-3-methylbut-2-enyl-diphosphate synthase: AL515_17030.
7) 1-Hydroxy-2-methyl-2-butenyl 4-diphosphate => Isopentenyl diphosphate. 1-Hydroxy-2-methyl-2-butenyl 4-diphosphate + 2 Reduced ferredoxin + 2 H+ <=> Isopentenyl diphosphate + 2 Oxidized ferredoxin + H2O (R05884, EC 1.17.7.4). Catalysed by 4-hydroxy-3-methylbut-2-en-1-yl diphosphate reductase: AL515_04950.
8) Isopentenyl diphosphate <=> Dimethylallyl diphosphate (R01123, EC 5.3.3.2). Catalysed by isopentenyl-diphosphate Delta-isomerase: AL515_18980.

## C10-C20 isoprenoid biosynthesis, bacteria (module M00364, complete in this genome)
1) Dimethylallyl diphosphate + Isopentenyl diphosphate => Geranyl diphosphate. Dimethylallyl diphosphate + Isopentenyl diphosphate <=> Diphosphate + Geranyl diphosphate (R01658, EC 2.5.1.1). Catalysed by farnesyl diphosphate synthase: AL515_06800.
2) Geranyl diphosphate + Isopentenyl diphosphate => trans,trans-Farnesyl diphosphate. Geranyl diphosphate + Isopentenyl diphosphate <=> Diphosphate + trans,trans-Farnesyl diphosphate (R02003, EC 2.5.1.10). Catalysed by farnesyl diphosphate synthase: AL515_06800.
3) trans,trans-Farnesyl diphosphate + Isopentenyl diphosphate => Geranylgeranyl diphosphate. Reaction R02061. No gene is listed for this step.

## Further reactions
- Acetyl-CoA <=> Acetoacetyl-CoA. 2 Acetyl-CoA <=> CoA + Acetoacetyl-CoA (R00238, EC 2.3.1.9). Catalysed by acetyl-CoA C-acetyltransferase: AL515_12190, AL515_15650, AL515_18835.
- trans-Anhydromevalonate 5-phosphate => Isopentenyl phosphate. trans-Anhydromevalonate 5-phosphate <=> Isopentenyl phosphate + CO2 (R12895, EC 4.1.1.126). Catalysed by flavin prenyltransferase: AL515_16000, AL515_18380.
- 1-Hydroxy-2-methyl-2-butenyl 4-diphosphate => Dimethylallyl diphosphate. Dimethylallyl diphosphate + 2 Oxidized ferredoxin + H2O <=> 1-Hydroxy-2-methyl-2-butenyl 4-diphosphate + 2 Reduced ferredoxin + 2 H+ (R08210, EC 1.17.7.4). Catalysed by 4-hydroxy-3-methylbut-2-en-1-yl diphosphate reductase: AL515_04950.
- trans,trans-Farnesyl diphosphate => di-trans,poly-cis-Undecaprenyl diphosphate. trans,trans-Farnesyl diphosphate + 8 Isopentenyl diphosphate <=> di-trans,poly-cis-Undecaprenyl diphosphate + 8 Diphosphate (R06447, EC 2.5.1.31). Catalysed by undecaprenyl diphosphate synthase: AL515_05615.
- trans,trans-Farnesyl diphosphate => all-trans-Octaprenyl diphosphate. trans,trans-Farnesyl diphosphate + 5 Isopentenyl diphosphate <=> all-trans-Octaprenyl diphosphate + 5 Diphosphate (R09248, EC 2.5.1.90). Catalysed by octaprenyl-diphosphate synthase: AL515_20770.

## Modules complete in this genome
- C10-C20 isoprenoid biosynthesis, bacteria (M00364)
- C5 isoprenoid biosynthesis, non-mevalonate pathway (M00096)
